Branched chain amino acid metabolism (valine, leucine, and isoleucine) in Saccharomyces cerevisiae
Subsystem of S. cerevisiae genome-scale model (bheavner/yeast_models), a genome-scale metabolic model of Saccharomyces cerevisiae. It holds 15 reactions and 8 genes.

reaction | equation | compartment | EC | gene rule | PMID
Branched-chain-amino-acid aminotransferase, mitochondrial | (2S)-2-isopropyl-3-oxosuccinate + glutamate ⇌ 2-oxoglutarate + L-leucine | mitochondrion | 2.6.1.42 | BAT1 | -
Branched-chain-amino-acid aminotransferase, mitochondrial | 3-methyl-2-oxobutanoate + glutamate ⇌ 2-oxoglutarate + L-isoleucine | mitochondrion | 2.6.1.42 | BAT1 | -
Branched-chain-amino-acid aminotransferase, cytosolic | 3-methyl-2-oxobutanoate + L-glutamate ⇌ 2-oxoglutarate + L-isoleucine | cytoplasm | 2.6.1.42 | BAT2 | -
Branched-chain-amino-acid aminotransferase, cytosolic | 3-methyl-2-oxobutanoate + L-glutamate ⇌ 2-oxoglutarate + L-valine | cytoplasm | 2.6.1.42 | BAT2 | -
Branched-chain-amino-acid aminotransferase, cytosolic | (2S)-2-isopropyl-3-oxosuccinate + L-glutamate ⇌ 2-oxoglutarate + L-leucine | cytoplasm | 2.6.1.42 | BAT2 | -
Acetolactate synthase catalytic subunit, mitochondrial | 2-oxobutanoate + pyruvate → acetohydroxybutyrate + CO2 | mitochondrion | 2.2.1.6 | ILV2 | -
Ketol-acid reductoisomerase, mitochondrial | acetohydroxybutyrate + NADPH → (R)-2,3-dihydroxy-3-methylbutanoate + NADP(+) | mitochondrion | 1.1.1.86 | ILV5 | -
Dihydroxy-acid dehydratase, mitochondrial | (R)-2,3-dihydroxy-3-methylbutanoate → 3-methyl-2-oxobutanoate | mitochondrion | 4.2.1.9 | ILV3 | -
Acetolactate synthase catalytic subunit, mitochondrial | 2 pyruvate → 2-acetolactate + CO2 | mitochondrion | 2.2.1.6 | ILV2 | -
Ketol-acid reductoisomerase, mitochondrial | 2-acetolactate + NADPH → (R)-3-hydroxy-3-methyl-2-oxobutanoate + NADP(+) | mitochondrion | 1.1.1.86 | ILV5 | -
Dihydroxy-acid dehydratase, mitochondrial | (R)-3-hydroxy-3-methyl-2-oxobutanoate → 3-methyl-2-oxobutanoate | mitochondrion | 4.2.1.9 | ILV3 | -
2-isopropylmalate synthase | 3-methyl-2-oxobutanoate + acetyl-CoA → 2-isopropylmalate + CoA | mitochondrion | 2.3.3.13 | LEU4 | -
3-isopropylmalate dehydratase | 3-isopropylmalate ⇌ 2-isopropylmalate | cytoplasm | 4.2.1.33 | LEU1 | -
3-isopropylmalate dehydratase | 2-isopropylmaleate ⇌ 2-isopropylmalate | cytoplasm | 4.2.1.33 | LEU1 | -
3-isopropylmalate dehydrogenase | 2-isopropylmalate + NAD(+) → (2S)-2-isopropyl-3-oxosuccinate + CO2 + NADH | cytoplasm | 1.1.1.85 | LEU2 | -

Genes: BAT1, BAT2, ILV2, ILV5, ILV3, LEU4, LEU1, LEU2